One subsystem of Path2Models BMID000000141951, a genome-scale metabolic model of Lactobacillus plantarum (strain ATCC BAA-793 / NCIMB 8826 / WCFS1): 14 reactions and 12 genes.
The model assigns no subsystems; reactions are grouped by the KEGG pathway of their KEGG reaction, so a group may be only a fragment of its pathway. Arrows are two-way because the pipeline did not curate directions.

reaction | equation | compartment | EC | gene rule | PMID
UDP-N-acetylmuramoyl-L-alanyl-D-glutamyl-meso-2,6-diaminoheptanedioate:D-alanyl-D-alanine ligase(ADP-forming) | H(+) + UDP-N-acetylmuramoyl-L-alanyl-D-glutamyl-6-carboxy-L-lysyl-D-alanyl-D-alanine + ADP + phosphate <-> UDP-N-acetylmuramoyl-L-alanyl-D-gamma-glutamyl-meso-2,6-diaminoheptanedioate(4-) + ATP + D-alanyl-D-alanine | intracellular | 6.3.2.10, 6.3.2.15 | lp_0518 | -
D-alanine:D-alanine ligase (ADP-forming) | H(+) + D-alanyl-D-alanine + ADP + phosphate <-> 2 D-alanine zwitterion + ATP | intracellular | 6.3.2.4 | lp_2345 | -
UDP-N-acetylmuramoyl-L-alanyl-D-glutamyl-L-lysine:alanyl-D-alanine ligase (ADP-forming) | H(+) + ADP + UDP-N-acetyl-alpha-D-muramoyl-L-alanyl-gamma-D-glutamyl-L-lysyl-D-alanyl-D-alanine + phosphate <-> ATP + D-alanyl-D-alanine + UDP-N-acetylmuramoyl-L-alanyl-D-gamma-glutamyl-L-lysine(3-) | intracellular | 6.3.2.10 | lp_0518 | -
UDP-N-acetylmuramoyl-L-alanyl-D-glutamate:(L)-meso-2,6-diaminoheptanedioate gamma-ligase (ADP-forming) | H(+) + UDP-N-acetylmuramoyl-L-alanyl-D-gamma-glutamyl-meso-2,6-diaminoheptanedioate(4-) + ADP + phosphate <-> ATP + meso-2,6-diaminopimelic acid dizwitterion + UDP-N-acetylmuramoyl-L-alanyl-D-glutamate(4-) | intracellular | 6.3.2.13 | lp_0977 or lp_2380 | -
UDP-N-acetylmuramoyl-L-alanine:D-glutamate ligase(ADP-forming) | H(+) + ADP + phosphate + UDP-N-acetylmuramoyl-L-alanyl-D-glutamate(4-) <-> UDP-N-acetylmuramoyl-L-alaninate(3-) + ATP + D-glutamate | intracellular | 6.3.2.9 | lp_2197 | -
UDP-N-acetylmuramate:L-alanine ligase (ADP-forming) | H(+) + UDP-N-acetylmuramoyl-L-alaninate(3-) + ADP + phosphate <-> ATP + L-alanine zwitterion + UDP-N-acetyl-alpha-D-muramate | intracellular | 6.3.2.8 | lp_1462 | -
UDP-N-acetylmuramate:NADP+ oxidoreductase | H(+) + NADH(2-) + UDP-N-acetyl-3-O-(1-carboxylatovinyl)-alpha-D-glucosamine <-> UDP-N-acetyl-alpha-D-muramate + NAD(+) | intracellular | 1.1.1.158 | lp_0814 | -
UDP-N-acetylmuramate:NADP+ oxidoreductase | H(+) + UDP-N-acetyl-3-O-(1-carboxylatovinyl)-alpha-D-glucosamine + NADPH <-> NADP(+) + UDP-N-acetyl-alpha-D-muramate | intracellular | 1.1.1.158 | lp_0814 | -
undecaprenyl-diphosphate phosphohydrolase | H2O + Undecaprenyl diphosphate <-> H(+) + ditrans,octacis-undecaprenyl phosphate + phosphate | intracellular | 3.6.1.27 | lp_3407 | -
UDPMurAc(oyl-L-Ala-D-gamma-Glu-L-Lys-D-Ala-D-Ala):undecaprenyl-phosphate phospho-N-acetylmuramoyl-pentapeptide-transferase | undecaprenyldiphosphonato-N-acetylmuramoyl-L-alanyl-D-gamma-glutamyl-L-lysyl-D-alanyl-D-alanine + UMP(2-) <-> UDP-N-acetyl-alpha-D-muramoyl-L-alanyl-gamma-D-glutamyl-L-lysyl-D-alanyl-D-alanine + ditrans,octacis-undecaprenyl phosphate | intracellular | 2.7.8.13 | lp_2199 | -
UDP-N-acetylmuramoyl-L-alanyl-gamma-D-glutamyl-meso-2,6-diaminopimeloyl-D-alanyl-D-alanine:undecaprenyl-phosphate phospho-N-acetylmuramoyl-pentapeptide-transferase | UDP-N-acetylmuramoyl-L-alanyl-D-glutamyl-6-carboxy-L-lysyl-D-alanyl-D-alanine + ditrans,octacis-undecaprenyl phosphate <-> N-acetylmuramoyl-L-alanyl-D-glutamyl-meso-2,6-diaminopimelyl-D-alanyl-D-alanine-diphosphoundecaprenol + UMP(2-) | intracellular | 2.7.8.13 | lp_2199 | -
UDP-N-acetyl-D-glucosamine:undecaprenyl-diphospho-N-acetylmuramoyl-L-alanyl-gamma-D-glutamyl-meso-2,6-diaminopimeloyl-D-alanyl-D-alanine 4-beta-N-acetylglucosaminlytransferase | H(+) + N-acetylmuramoyl-L-alanyl-D-glutamyl-meso-2,6-diaminopimelyl-D-alanyl-D-alanine-diphosphoundecaprenyl-N-acetylglucosamine + UDP <-> N-acetylmuramoyl-L-alanyl-D-glutamyl-meso-2,6-diaminopimelyl-D-alanyl-D-alanine-diphosphoundecaprenol + UDP-N-acetyl-alpha-D-glucosamine(2-) | intracellular | 2.4.1.227 | lp_2196 | -
Phosphoenolpyruvate:UDP-N-acetyl-D-glucosamine 1-carboxyvinyl-transferase | UDP-N-acetyl-alpha-D-glucosamine(2-) + phosphoenolpyruvate <-> UDP-N-acetyl-3-O-(1-carboxylatovinyl)-alpha-D-glucosamine + phosphate | intracellular | 2.5.1.7 | lp_0510 or lp_2361 | -
UDP-N-acetyl-D-glucosamine:N-acetyl-alpha-D-muramyl(oyl-L-Ala-gamma-D-Glu-L-Lys-D-Ala-D-Ala)-diphosphoundecaprenol 4-beta-N-acetylglucosaminlytransferase | H(+) + undecaprenyldiphosphonato-N-acetyl-(N-acetylglucosaminyl)muramoyl-L-alanyl-gamma-D-glutamyl-L-lysyl-D-alanyl-D-alanine + UDP <-> undecaprenyldiphosphonato-N-acetylmuramoyl-L-alanyl-D-gamma-glutamyl-L-lysyl-D-alanyl-D-alanine + UDP-N-acetyl-alpha-D-glucosamine(2-) | intracellular | 2.4.1.227 | lp_2196 | -

Genes: lp_0518, lp_0977, lp_2380, lp_1462, lp_2197, lp_2345, lp_0510, lp_2361, lp_0814, lp_3407, lp_2196, lp_2199

Subsystem: Peptidoglycan biosynthesis